A KEGG organism pathway
Organism: Vibrio anguillarum M3 (Prokaryotes > Bacteria > other Gammaproteobacteria > Vibrio)
Derived from the reference map by orthology, which does not show that the pathway is active here.

## Reaction sequence 1
1. Acetyl-CoA <=> Acetyl phosphate. Acetyl-CoA + Orthophosphate <=> CoA + Acetyl phosphate (R00230, EC 2.3.1.8). Catalysed by phosphate acetyltransferase: N175_06355.
2. Acetyl phosphate <=> Acetate. ATP + Acetate <=> ADP + Acetyl phosphate (R00315, EC 2.7.2.1). Catalysed by acetate kinase: N175_06360, N175_18175.

## Further reactions
* L-Glutamate => 2-Oxoglutarate. L-Glutamate + NAD+ + H2O <=> 2-Oxoglutarate + Ammonia + NADH + H+ (R00243, EC 1.4.1.2). Catalysed by glutamate dehydrogenase: N175_08575.
* L-Alanine <=> Pyruvate. L-Alanine + NAD+ + H2O <=> Pyruvate + Ammonia + NADH + H+ (R00396, EC 1.4.1.1). Catalysed by alanine dehydrogenase: N175_09905.

## Compounds on the reference map, across all species
Pyruvate; Acetyl-CoA; L-Glutamate; 2-Oxoglutarate; Acetate; L-Alanine; Acetaldehyde; Sulfite; L-Cysteine; Acetyl phosphate; Taurine; L-Cysteate; Hypotaurine; Sulfoacetaldehyde; 3-Sulfino-L-alanine; Cysteamine; Taurocyamine; N-Phosphotaurocyamine; Taurocholate; 2-Hydroxyethanesulfonate; 5-L-Glutamyl-taurine; Aminoacetaldehyde; Sulfoacetate; Sulfoacetyl-CoA

Name of this pathway: Taurine and hypotaurine metabolism - Vibrio anguillarum M3
KEGG pathway lag00430
Class: Metabolism > Metabolism of other amino acids

## Modules complete in this genome
* Phosphate acetyltransferase-acetate kinase pathway, acetyl-CoA => acetate (M00579)

## Related pathways
* Cysteine and methionine metabolism; Cyanoamino acid metabolism; Glutathione metabolism; Pyruvate metabolism; Sulfur metabolism
